Pentose phosphate pathway in Prevotella stercorea DSM 18206
Subsystem of AGORA 1.03 Prevotella stercorea DSM 18206, a genome-scale metabolic model of Prevotella stercorea DSM 18206. It holds 12 reactions and 8 genes.

1. Deoxyribokinase, EC 2.7.1.15
   ATP + 2-deoxy-D-ribose -> 2-deoxy-D-ribose 5-phosphate(2-) + ADP + H+  (cytosol)
   Genes: g.23116.CDS.1407

2. 2-Deoxy-D-ribose-5-phosphate acetaldehyde-lyase
   2-deoxy-D-ribose 5-phosphate(2-) <-> acetaldehyde + Glyceraldehyde 3-phosphate  (cytosol)
   Genes: g.23116.CDS.226

3. Transaldolase, EC 2.2.1.2
   Glyceraldehyde 3-phosphate + Sedoheptulose 7-phosphate <-> D-Erythrose 4-phosphate + D-Fructose 6-phosphate  (cytosol)

4. Sedoheptulose 1,7-bisphosphate D-glyceraldehyde-3-phosphate-lyase, EC 4.1.2, 4.1.2.13
   Sedoheptulose 1,7-bisphosphate <-> Dihydroxyacetone phosphate + D-Erythrose 4-phosphate  (cytosol)
   Genes: g.23116.CDS.2434

5. Transketolase, EC 2.2.1.1
   D-Erythrose 4-phosphate + D-xylulose 5-phosphate(2-) <-> D-Fructose 6-phosphate + Glyceraldehyde 3-phosphate  (cytosol)
   Genes: g.23116.CDS.2336

6. Transketolase, EC 2.2.1.1
   alpha-D-Ribose 5-phosphate + D-xylulose 5-phosphate(2-) <-> Glyceraldehyde 3-phosphate + Sedoheptulose 7-phosphate  (cytosol)
   Genes: g.23116.CDS.2336

7. ATPSedoheptulose 7-phosphate 1-phosphotransferase, EC 2.7.1, 2.7.1.11
   ATP + Sedoheptulose 7-phosphate -> ADP + H+ + Sedoheptulose 1,7-bisphosphate  (cytosol)
   Genes: g.23116.CDS.1679

8. Phosphopentomutase, EC 5.4.2, 5.4.2.2, 5.4.2.7
   alpha-D-Ribose 1-phosphate <-> alpha-D-Ribose 5-phosphate  (cytosol)

9. Phosphoribosylpyrophosphate Synthetase, EC 2.7.6.1
   ATP + alpha-D-Ribose 5-phosphate <-> AMP + H+ + 5-Phospho-alpha-D-ribose 1-diphosphate  (cytosol)
   Genes: g.23116.CDS.1199

10. Ribose-5-Phosphate Isomerase, EC 5.3.1.6
   alpha-D-Ribose 5-phosphate <-> D-ribulose 5-phosphate(2-)  (cytosol)
   Genes: g.23116.CDS.1977

11. Ribulose 5-Phosphate 3-Epimerase, EC 5.1.3.1
   D-ribulose 5-phosphate(2-) <-> D-xylulose 5-phosphate(2-)  (cytosol)
   Genes: g.23116.CDS.158

12. Ribokinase, EC 2.7.1.15
   ATP + D-ribose -> ADP + H+ + alpha-D-Ribose 5-phosphate  (cytosol)
   Genes: g.23116.CDS.1407

Genes: g.23116.CDS.1407, g.23116.CDS.226, g.23116.CDS.2434, g.23116.CDS.1679, g.23116.CDS.1199, g.23116.CDS.158, g.23116.CDS.1977, g.23116.CDS.2336